SRR9275340.asm1 (Gibbons-Lab/2021_microbiome_course_data): Transport, Outer Membrane
Organism: an organism or community that the file does not name
18 reactions.
The model file names no subsystems; reactions are grouped by the subsystem or pathway that their identifiers have in BiGG, VMH, KEGG or MetaCyc, so a group may be only a fragment of its pathway.

1. 1,4-alpha-D-glucan transport via diffusion (extracellular to periplasm) irreversible, EC 2.4.1.161
   1,4-alpha-D-glucan [extracellular space] → 1,4-alpha-D-glucan [periplasm]

2. 2 5 diketo D gluconate transport via diffusion  extracellular to periplasm
   2,5-diketo-D-gluconate [extracellular space] ⇌ 2,5-diketo-D-gluconate [periplasm]

3. Ketogluconate transport via diffusion  extracellular to periplasm
   2-Dehydro-D-gluconate [extracellular space] ⇌ 2-Dehydro-D-gluconate [periplasm]

4. Protocatechuate outher membrane transport
   3,4-Dihydroxybenzoate [extracellular space] ⇌ 3,4-Dihydroxybenzoate [periplasm]

5. 4-Hydroxybenzoate transport (extracellular)
   4-Hydroxybenzoate [extracellular space] ⇌ 4-Hydroxybenzoate [periplasm]

6. L Carnosine transport via diffusion  extracellular to periplasm
   L-Carnosine [extracellular space] ⇌ L-Carnosine [periplasm]

7. Cellulose export system
   Cellulose (n=4 repeating units) [periplasm] → Cellulose (n=4 repeating units) [extracellular space]

8. Co transport via diffusion (extracellular to periplasm)
   Carbon monoxide [extracellular space] ⇌ Carbon monoxide [periplasm]
   Genes: none (spontaneous)

9. Creatine transport via diffusion  extracellular to periplasm
   Creatine cytosol [extracellular space] ⇌ Creatine cytosol [periplasm]

10. Ferric-dicitrate transport via ton system (extracellular)
   Fe(III)dicitrate [extracellular space] + H+ [periplasm] → Fe(III)dicitrate [periplasm] + H+ [cytosol]

11. Fe-enterobactin transport via ton system (extracellular)
   Fe-enterobactin [extracellular space] + H+ [periplasm] → Fe-enterobactin [periplasm] + H+ [cytosol]

12. Glutarate transport via diffusion  extracellular to periplasm
   Glutarate [extracellular space] ⇌ Glutarate [periplasm]

13. MaltoseMaltotriose transport via diffusion (extracellular to periplasm) irreversible
   Maltose [extracellular space] → Maltose [periplasm]

14. R 3 Hydroxy acid transport diffusion C101  extracellular to periplasm
   3 Hydroxy 4Z decenic acid [periplasm] ⇌ 3 Hydroxy 4Z decenic acid [extracellular space]

15. R 3 Hydroxy acid transport diffusion C80  extracellular to periplasm
   3 hydroxyoctanoic acid [periplasm] ⇌ 3 hydroxyoctanoic acid [extracellular space]

16. Salmochelin S4 Fe III transport via ton system extracellular
   H+ [periplasm] + Salmochelin-S4-Fe-III [extracellular space] → H+ [cytosol] + Salmochelin-S4-Fe-III [periplasm]

17. Trinitrotoluene transport via diffusion  extracellular to periplasm  irreversible
   2 4 6 Trinitrotoluene [extracellular space] → 2 4 6 Trinitrotoluene [periplasm]

18. Uridine transport via diffusion (extracellular to periplasm)
   Uridine [extracellular space] ⇌ Uridine [periplasm]